Nicotinate and nicotinamide metabolism - Hydrogenophaga sp. PBC
KEGG pathway hyb00760
Organism: Hydrogenophaga sp. PBC (Prokaryotes > Bacteria > Betaproteobacteria > Hydrogenophaga)
Derived from the reference map by orthology, which does not show that the pathway is active here.
Class: Metabolism > Metabolism of cofactors and vitamins

## NAD biosynthesis, aspartate => quinolinate => NAD (module M00115, complete in this genome)
1) L-Aspartate => Iminoaspartate. L-Aspartate + Oxygen <=> Iminoaspartate + Hydrogen peroxide (R00481, EC 1.4.3.16). Catalysed by L-aspartate oxidase: Q5W_16450.
2) Iminoaspartate => Quinolinate. Quinolinate + 2 H2O + Orthophosphate <=> Iminoaspartate + Glycerone phosphate (R04292, EC 2.5.1.72). Catalysed by quinolinate synthase: Q5W_16455.
3) Quinolinate => Nicotinate D-ribonucleotide. Nicotinate D-ribonucleotide + Diphosphate + CO2 <=> Quinolinate + 5-Phospho-alpha-D-ribose 1-diphosphate (R03348, EC 2.4.2.19). Catalysed by nicotinate-nucleotide pyrophosphorylase (carboxylating): Q5W_16460.
4) Nicotinate D-ribonucleotide <=> Deamino-NAD+. ATP + Nicotinate D-ribonucleotide <=> Diphosphate + Deamino-NAD+ (R03005, EC 2.7.7.1, 2.7.7.18). Catalysed by nicotinate-nucleotide adenylyltransferase: Q5W_11025; HTH-type transcriptional regulator, transcriptional repressor of NAD biosynthesis genes: Q5W_12555.
5) Deamino-NAD+ => NAD+. ATP + Deamino-NAD+ + Ammonia <=> AMP + Diphosphate + NAD+ (R00189, EC 6.3.1.5). Catalysed by NAD+ synthase: Q5W_03265. Alternatively: ATP + Deamino-NAD+ + L-Glutamine + H2O <=> AMP + Diphosphate + NAD+ + L-Glutamate (R00257, EC 6.3.5.1). Catalysed by NAD+ synthase (glutamine-hydrolysing): Q5W_12950.

## Further reactions
- 2,5-Dihydroxypyridine => N-Formylmaleamic acid. 2,5-Dihydroxypyridine + Oxygen <=> N-Formylmaleamic acid (R09125, EC 1.13.11.9). Catalysed by 2,5-dihydroxypyridine 5,6-dioxygenase: Q5W_22175.
- Succinate semialdehyde => Succinate. Succinate semialdehyde + NAD+ + H2O <=> Succinate + NADH + H+ (R00713, EC 1.2.1.16). Catalysed by succinate-semialdehyde dehydrogenase / glutarate-semialdehyde dehydrogenase: gabD (Q5W_07075), Q5W_22615.
- Succinate semialdehyde => Succinate. Succinate semialdehyde + NADP+ + H2O <=> Succinate + NADPH + H+ (R00714, EC 1.2.1.16, 1.2.1.79). Catalysed by succinate-semialdehyde dehydrogenase / glutarate-semialdehyde dehydrogenase: gabD, Q5W_22615.
- Nicotinate D-ribonucleotide <=> Nicotinate. Nicotinate D-ribonucleotide + Diphosphate + ADP + Orthophosphate <=> Nicotinate + 5-Phospho-alpha-D-ribose 1-diphosphate + ATP + H2O + H+ (R01724, EC 6.3.4.21). Catalysed by nicotinate phosphoribosyltransferase: Q5W_22635.
- Nicotinate D-ribonucleotide => Nicotinate D-ribonucleoside. Nicotinate D-ribonucleotide + H2O <=> Nicotinate D-ribonucleoside + Orthophosphate (R03346, EC 3.1.3.5). Catalysed by 5'-nucleotidase: Q5W_01930; 5'/3'-nucleotidase: Q5W_08175; 5'-nucleotidase / UDP-sugar diphosphatase: Q5W_14125.
- Nicotinamide D-ribonucleotide <=> NAD+. ATP + Nicotinamide D-ribonucleotide <=> Diphosphate + NAD+ (R00137, EC 2.7.7.1, 2.7.7.18). Catalysed by nicotinate-nucleotide adenylyltransferase: Q5W_11025; HTH-type transcriptional regulator, transcriptional repressor of NAD biosynthesis genes: Q5W_12555.
- NAD+ => NADP+. ATP + NAD+ <=> ADP + NADP+ (R00104, EC 2.7.1.23). Catalysed by NAD+ kinase: Q5W_15495.
- NAD+ => Nicotinamide. NAD+ + Histone N6-acetyl-L-lysine + H2O <=> Nicotinamide + Histone-L-lysine + O-Acetyl-ADP-ribose + H+ (R10633, EC 2.3.1.286). Catalysed by NAD-dependent protein deacetylase/lipoamidase: Q5W_11665.
- NAD+ => Nicotinamide. NAD+ + Protein N6-acetyl-L-lysine + H2O <=> Nicotinamide + Protein lysine + O-Acetyl-ADP-ribose + H+ (R10634, EC 2.3.1.286). Catalysed by NAD-dependent protein deacetylase/lipoamidase: Q5W_11665.
- NAD+ <=> NADP+. NADPH + NAD+ + H+ <=> NADP+ + NADH + H+ (R13176, EC 7.1.1.1). Catalysed by proton-translocating NAD(P)+ transhydrogenase subunit alpha: Q5W_06715, Q5W_06725, Q5W_24145, Q5W_24155; proton-translocating NAD(P)+ transhydrogenase subunit beta: Q5W_06710, Q5W_24160.
- Nicotinamide D-ribonucleotide => Nicotinate D-ribonucleotide. Nicotinamide D-ribonucleotide + H2O <=> Nicotinate D-ribonucleotide + Ammonia (R02322, EC 3.5.1.42). Catalysed by nicotinamide-nucleotide amidase: Q5W_21080.
- Nicotinamide D-ribonucleotide => Nicotinamide-beta-riboside. Nicotinamide D-ribonucleotide + H2O <=> Nicotinamide-beta-riboside + Orthophosphate (R02323, EC 3.1.3.5). Catalysed by 5'-nucleotidase: Q5W_01930; 5'/3'-nucleotidase: Q5W_08175; 5'-nucleotidase / UDP-sugar diphosphatase: Q5W_14125.
- Nicotinamide-beta-riboside => Nicotinamide D-ribonucleotide. ATP + Nicotinamide-beta-riboside <=> ADP + Nicotinamide D-ribonucleotide (R02324, EC 2.7.1.22). Catalysed by HTH-type transcriptional regulator, transcriptional repressor of NAD biosynthesis genes: Q5W_12555.

## Modules complete in this genome
- NAD biosynthesis, aspartate => quinolinate => NAD (M00115)
